Cardiolipin Biosynthesis CL(i-12:0/a-25:0/i-19:0/i-17:0) (SMP0050982, PW051890)

Organism: Homo sapiens
Category: Disease

Reactions:
1. NADH + Dihydroxyacetone phosphate + Hydrogen Ion => NAD + Glycerol 3-phosphate; catalyst: Glycerol-3-phosphate dehydrogenase [NAD(+)], cytoplasmic (GPD1)
2. Isododecanoyl-CoA + Glycerol 3-phosphate => Coenzyme A + LPA(i-12:0/0:0); catalyst: Glycerol-3-phosphate acyltransferase 1, mitochondrial (GPAM)
3. LPA(i-12:0/0:0) + Anteisopentacosanoyl-CoA => Coenzyme A + PA(i-12:0/a-25:0); catalyst: 1-acyl-sn-glycerol-3-phosphate acyltransferase epsilon (AGPAT5)
4. PA(i-12:0/a-25:0) + Cytidine triphosphate => CDP-DG(i-12:0/a-25:0) + Pyrophosphate; catalyst: Phosphatidate cytidylyltransferase 2 (CDS2); EC 2.7.7.41
5. CDP-DG(i-12:0/a-25:0) + Glycerol 3-phosphate => Cytidine monophosphate + PGP(i-12:0/a-25:0); catalyst: CDP-diacylglycerol--glycerol-3-phosphate 3-phosphatidyltransferase, mitochondrial (PGS1); EC 2.7.8.5
6. Water + PGP(i-12:0/a-25:0) => PG(i-12:0/a-25:0) + Phosphate; catalyst: Phosphatidylglycerophosphatase and protein-tyrosine phosphatase 1 (PTPMT1)
7. PG(i-12:0/a-25:0) + CDP-DG(i-19:0/i-17:0) => Cytidine monophosphate + CL(i-12:0/a-25:0/i-19:0/i-17:0); catalyst: Cardiolipin synthase (CRLS1)

Linked pathways:
Glycolysis via Dihydroxyacetone phosphate

Proteins:
Phosphatidate cytidylyltransferase 2 (CDS2, O95674); Cardiolipin synthase (CRLS1, Q9UJA2); CDP-diacylglycerol--glycerol-3-phosphate 3-phosphatidyltransferase, mitochondrial (PGS1, Q32NB8); Glycerol-3-phosphate acyltransferase 1, mitochondrial (GPAM, Q9HCL2); Glycerol-3-phosphate dehydrogenase [NAD(+)], cytoplasmic (GPD1, P21695); Phosphatidylglycerophosphatase and protein-tyrosine phosphatase 1 (PTPMT1, Q8WUK0); 1-acyl-sn-glycerol-3-phosphate acyltransferase epsilon (AGPAT5, Q9NUQ2)

Metabolites:
Anteisopentacosanoyl-CoA; CDP-DG(i-12:0/a-25:0); CDP-DG(i-19:0/i-17:0); CL(i-12:0/a-25:0/i-19:0/i-17:0); Coenzyme A; Cytidine monophosphate; Cytidine triphosphate; Dihydroxyacetone phosphate; Glycerol 3-phosphate; Hydrogen Ion; Isododecanoyl-CoA; LPA(i-12:0/0:0); NAD; NADH; PA(i-12:0/a-25:0); PG(i-12:0/a-25:0); PGP(i-12:0/a-25:0); Phosphate; Pyrophosphate; Water

Description:
Cardiolipin (CL) is an important component of the inner mitochondrial membrane where it constitutes about 20% of the total lipid composition. It is essential for the optimal function of numerous enzymes that are involved in mitochondrial energy metabolism. (Wikipedia) Cardiolipin biosynthesis occurs mainly in the mitochondria, but there also exists an alternative synthesis route for CDP-diacylglycerol that takes place in the endoplasmic reticulum. This second route may supplement this pathway. All membrane-localized enzymes are coloured dark green in the image. First, dihydroxyacetone phosphate (or glycerone phosphate) from glycolysis is used by the cytosolic enzyme glycerol-3-phosphate dehydrogenase [NAD(+)] to synthesize sn-glycerol 3-phosphate. Second, the mitochondrial outer membrane enzyme glycerol-3-phosphate acyltransferase esterifies an acyl-group to the sn-1 position of sn-glycerol 3-phosphate to form 1-acyl-sn-glycerol 3-phosphate (lysophosphatidic acid or LPA). Third, the enzyme 1-acyl-sn-glycerol-3-phosphate acyltransferase converts LPA into phosphatidic acid (PA or 1,2-diacyl-sn-glycerol 3-phosphate) by esterifying an acyl-group to the sn-2 position of the glycerol backbone. PA is then transferred to the inner mitochondrial membrane to continue cardiolipin synthesis. Fourth, magnesium-dependent phosphatidate cytidylyltransferase catalyzes the conversion of PA into CDP-diacylglycerol. Fifth, CDP-diacylglycerol--glycerol-3-phosphate 3-phosphatidyltransferase synthesizes phosphatidylglycerophosphate (PGP). Sixth, phosphatidylglycerophosphatase and protein-tyrosine phosphatase dephosphorylates PGP to form phosphatidylglycerol (PG). Last, cardiolipin synthase catalyzes the synthesis of cardiolipin by transferring a phosphatidyl group from a second CDP-diacylglycerol to PG. It requires a divalent metal cation cofactor. Newly synthesized cardiolipins undergo remodeling, a process carried out by the enzyme tafazzin. A mutated tafazzin gene disrupts this post-synthetic remodeling and causes Barth syndrome (BTHS), an X-linked human disease (PMID: 16973164). BTHS patients seem to lack acyl specificity and consequently, many potential cardiolipin species can exist (PMID: 16226238).

References:
PMID 16678169, PMID 21173190, PMID 22409430, PMID 18238778, PMID 16460752, PMID 24549054, PMID 7772607, PMID 14702039, PMID 17974005